Water-water cycle in an organism or community that the file does not name (part 90 of 206)
Subsystem of Model Exported from COBRA Toolbox (emilpaulitz/PCM), a genome-scale metabolic model of an organism or community that the file does not name. It holds 4779 reactions and 70 genes.

2081. photosystem II (PSII_h_EXP_2811), EC 1.10.3.9
   2 H2O, water [chloroplast] + 4 H+, proton [chloroplast] + 4 Photon [chloroplast] + 2 Plastoquinone-9 [chloroplast] + 0.00847227 prot_G00024 [chloroplast] + 0.00585607 prot_G00137 [chloroplast] + 0.00852701 prot_G00232 [chloroplast] + 0.0043989 prot_G00284 [chloroplast] + 0.00411388 prot_G00503 [chloroplast] + 0.00354605 prot_G00579 [chloroplast] + 0.0105973 prot_G00800 [chloroplast] + 0.00334461 prot_G00816 [chloroplast] + 0.00721216 prot_G01079 [chloroplast] + 0.0118793 prot_G01575 [chloroplast] + 0.0266649 prot_G01619 [chloroplast] + 0.0033811 prot_G01684 [chloroplast] + 0.0170967 prot_G01717 [chloroplast] + 0.0144323 prot_P56761 [chloroplast] + 0.00342562 prot_P56779 [chloroplast] + 0.00150243 prot_P56781 [chloroplast] + 0.0025454 prot_P56782 [chloroplast] + 0.00239724 prot_P56790 [chloroplast] + 0.00163125 prot_P60129 [chloroplast] + 0.00139477 prot_P61839 [chloroplast] + 0.00161446 prot_P62095 [chloroplast] + 0.00152104 prot_P62100 [chloroplast] + 0.00138054 prot_P62109 [chloroplast] + 0.00172321 prot_P62113 [chloroplast] -> O2, oxygen [chloroplast] + 4 H+, proton [thylakoidLumen] + 2 Plastoquinol-9 [chloroplast]
   Genes: ATTanz_1_CG10110 and ATTanz_1_CG10500 and ATTanz_1_CG11150 and ATTanz_1_CG11570 and ATTanz_1_1G15490 and ATTanz_1_1G42390 and ATTanz_1_1G59910 and ATTanz_1_1G70640 and ATTanz_1_2G14190 and ATTanz_1_2G29960 and ATTanz_1_3G30260 and ATTanz_1_3G46540 and ATTanz_1_4G28350 and AtCg00070 and AtCg00080 and AtCg00220 and AtCg00270 and AtCg00300 and AtCg00550 and AtCg00560 and AtCg00570 and AtCg00580 and AtCg00690 and AtCg00700

2082. photosystem II (PSII_h_EXP_2812), EC 1.10.3.9
   2 H2O, water [chloroplast] + 4 H+, proton [chloroplast] + 4 Photon [chloroplast] + 2 Plastoquinone-9 [chloroplast] + 0.00847227 prot_G00024 [chloroplast] + 0.00585607 prot_G00137 [chloroplast] + 0.00852701 prot_G00232 [chloroplast] + 0.0043989 prot_G00284 [chloroplast] + 0.00411388 prot_G00503 [chloroplast] + 0.00354605 prot_G00579 [chloroplast] + 0.0105973 prot_G00800 [chloroplast] + 0.00334461 prot_G00816 [chloroplast] + 0.00721216 prot_G01079 [chloroplast] + 0.0118793 prot_G01575 [chloroplast] + 0.0266649 prot_G01619 [chloroplast] + 0.0033811 prot_G01765 [chloroplast] + 0.0167511 prot_G01767 [chloroplast] + 0.0144323 prot_P56761 [chloroplast] + 0.00342562 prot_P56779 [chloroplast] + 0.00150243 prot_P56781 [chloroplast] + 0.0025454 prot_P56782 [chloroplast] + 0.00239724 prot_P56790 [chloroplast] + 0.00163125 prot_P60129 [chloroplast] + 0.00139477 prot_P61839 [chloroplast] + 0.00161446 prot_P62095 [chloroplast] + 0.00152104 prot_P62100 [chloroplast] + 0.00138054 prot_P62109 [chloroplast] + 0.00172321 prot_P62113 [chloroplast] -> O2, oxygen [chloroplast] + 4 H+, proton [thylakoidLumen] + 2 Plastoquinol-9 [chloroplast]
   Genes: ATTanz_1_CG10110 and ATTanz_1_CG10500 and ATTanz_1_CG11350 and ATTanz_1_CG11360 and ATTanz_1_1G15490 and ATTanz_1_1G42390 and ATTanz_1_1G59910 and ATTanz_1_1G70640 and ATTanz_1_2G14190 and ATTanz_1_2G29960 and ATTanz_1_3G30260 and ATTanz_1_3G46540 and ATTanz_1_4G28350 and AtCg00070 and AtCg00080 and AtCg00220 and AtCg00270 and AtCg00300 and AtCg00550 and AtCg00560 and AtCg00570 and AtCg00580 and AtCg00690 and AtCg00700

2083. photosystem II (PSII_h_EXP_2813), EC 1.10.3.9
   2 H2O, water [chloroplast] + 4 H+, proton [chloroplast] + 4 Photon [chloroplast] + 2 Plastoquinone-9 [chloroplast] + 0.00847227 prot_G00024 [chloroplast] + 0.00585607 prot_G00137 [chloroplast] + 0.00852701 prot_G00232 [chloroplast] + 0.0043989 prot_G00284 [chloroplast] + 0.00411388 prot_G00503 [chloroplast] + 0.00354605 prot_G00579 [chloroplast] + 0.0105973 prot_G00800 [chloroplast] + 0.00334461 prot_G00816 [chloroplast] + 0.00721216 prot_G01079 [chloroplast] + 0.0118793 prot_G01575 [chloroplast] + 0.0266649 prot_G01619 [chloroplast] + 0.0033811 prot_G01664 [chloroplast] + 0.0170967 prot_G01731 [chloroplast] + 0.0144323 prot_P56761 [chloroplast] + 0.00342562 prot_P56779 [chloroplast] + 0.00150243 prot_P56781 [chloroplast] + 0.0025454 prot_P56782 [chloroplast] + 0.00239724 prot_P56790 [chloroplast] + 0.00163125 prot_P60129 [chloroplast] + 0.00139477 prot_P61839 [chloroplast] + 0.00161446 prot_P62095 [chloroplast] + 0.00152104 prot_P62100 [chloroplast] + 0.00138054 prot_P62109 [chloroplast] + 0.00172321 prot_P62113 [chloroplast] -> O2, oxygen [chloroplast] + 4 H+, proton [thylakoidLumen] + 2 Plastoquinol-9 [chloroplast]
   Genes: ATTanz_1_CG10110 and ATTanz_1_CG10500 and ATTanz_1_CG11260 and ATTanz_1_CG11450 and ATTanz_1_1G15490 and ATTanz_1_1G42390 and ATTanz_1_1G59910 and ATTanz_1_1G70640 and ATTanz_1_2G14190 and ATTanz_1_2G29960 and ATTanz_1_3G30260 and ATTanz_1_3G46540 and ATTanz_1_4G28350 and AtCg00070 and AtCg00080 and AtCg00220 and AtCg00270 and AtCg00300 and AtCg00550 and AtCg00560 and AtCg00570 and AtCg00580 and AtCg00690 and AtCg00700

2084. photosystem II (PSII_h_EXP_2814), EC 1.10.3.9
   2 H2O, water [chloroplast] + 4 H+, proton [chloroplast] + 4 Photon [chloroplast] + 2 Plastoquinone-9 [chloroplast] + 0.00847227 prot_G00024 [chloroplast] + 0.00585607 prot_G00137 [chloroplast] + 0.00852701 prot_G00232 [chloroplast] + 0.0043989 prot_G00284 [chloroplast] + 0.00411388 prot_G00503 [chloroplast] + 0.00354605 prot_G00579 [chloroplast] + 0.0105973 prot_G00800 [chloroplast] + 0.00334461 prot_G00816 [chloroplast] + 0.00721216 prot_G01079 [chloroplast] + 0.0118793 prot_G01575 [chloroplast] + 0.0266649 prot_G01619 [chloroplast] + 0.0170967 prot_G01673 [chloroplast] + 0.0033811 prot_G01722 [chloroplast] + 0.0144323 prot_P56761 [chloroplast] + 0.00342562 prot_P56779 [chloroplast] + 0.00150243 prot_P56781 [chloroplast] + 0.0025454 prot_P56782 [chloroplast] + 0.00239724 prot_P56790 [chloroplast] + 0.00163125 prot_P60129 [chloroplast] + 0.00139477 prot_P61839 [chloroplast] + 0.00161446 prot_P62095 [chloroplast] + 0.00152104 prot_P62100 [chloroplast] + 0.00138054 prot_P62109 [chloroplast] + 0.00172321 prot_P62113 [chloroplast] -> O2, oxygen [chloroplast] + 4 H+, proton [thylakoidLumen] + 2 Plastoquinol-9 [chloroplast]
   Genes: ATTanz_1_CG10110 and ATTanz_1_CG10500 and ATTanz_1_CG11250 and ATTanz_1_CG11460 and ATTanz_1_1G15490 and ATTanz_1_1G42390 and ATTanz_1_1G59910 and ATTanz_1_1G70640 and ATTanz_1_2G14190 and ATTanz_1_2G29960 and ATTanz_1_3G30260 and ATTanz_1_3G46540 and ATTanz_1_4G28350 and AtCg00070 and AtCg00080 and AtCg00220 and AtCg00270 and AtCg00300 and AtCg00550 and AtCg00560 and AtCg00570 and AtCg00580 and AtCg00690 and AtCg00700

2085. photosystem II (PSII_h_EXP_2815), EC 1.10.3.9
   2 H2O, water [chloroplast] + 4 H+, proton [chloroplast] + 4 Photon [chloroplast] + 2 Plastoquinone-9 [chloroplast] + 0.00847227 prot_G00024 [chloroplast] + 0.00585607 prot_G00137 [chloroplast] + 0.00852701 prot_G00232 [chloroplast] + 0.0043989 prot_G00284 [chloroplast] + 0.00411388 prot_G00503 [chloroplast] + 0.00354605 prot_G00579 [chloroplast] + 0.0105973 prot_G00800 [chloroplast] + 0.00334461 prot_G00816 [chloroplast] + 0.00721216 prot_G01079 [chloroplast] + 0.0106965 prot_G01588 [chloroplast] + 0.0170967 prot_G01673 [chloroplast] + 0.0266649 prot_G01698 [chloroplast] + 0.0033811 prot_G01740 [chloroplast] + 0.0144323 prot_P56761 [chloroplast] + 0.00342562 prot_P56779 [chloroplast] + 0.00150243 prot_P56781 [chloroplast] + 0.0025454 prot_P56782 [chloroplast] + 0.00239724 prot_P56790 [chloroplast] + 0.00163125 prot_P60129 [chloroplast] + 0.00139477 prot_P61839 [chloroplast] + 0.00161446 prot_P62095 [chloroplast] + 0.00152104 prot_P62100 [chloroplast] + 0.00138054 prot_P62109 [chloroplast] + 0.00172321 prot_P62113 [chloroplast] -> O2, oxygen [chloroplast] + 4 H+, proton [thylakoidLumen] + 2 Plastoquinol-9 [chloroplast]
   Genes: ATTanz_1_CG10360 and ATTanz_1_CG10540 and ATTanz_1_CG11160 and ATTanz_1_CG11250 and ATTanz_1_1G15490 and ATTanz_1_1G42390 and ATTanz_1_1G59910 and ATTanz_1_1G70640 and ATTanz_1_2G14190 and ATTanz_1_2G29960 and ATTanz_1_3G30260 and ATTanz_1_3G46540 and ATTanz_1_4G28350 and AtCg00070 and AtCg00080 and AtCg00220 and AtCg00270 and AtCg00300 and AtCg00550 and AtCg00560 and AtCg00570 and AtCg00580 and AtCg00690 and AtCg00700

2086. photosystem II (PSII_h_EXP_2816), EC 1.10.3.9
   2 H2O, water [chloroplast] + 4 H+, proton [chloroplast] + 4 Photon [chloroplast] + 2 Plastoquinone-9 [chloroplast] + 0.00847227 prot_G00024 [chloroplast] + 0.00585607 prot_G00137 [chloroplast] + 0.00852701 prot_G00232 [chloroplast] + 0.0043989 prot_G00284 [chloroplast] + 0.00411388 prot_G00503 [chloroplast] + 0.00354605 prot_G00579 [chloroplast] + 0.0105973 prot_G00800 [chloroplast] + 0.00334461 prot_G00816 [chloroplast] + 0.00721216 prot_G01079 [chloroplast] + 0.0106965 prot_G01588 [chloroplast] + 0.0033811 prot_G01664 [chloroplast] + 0.0266649 prot_G01698 [chloroplast] + 0.0170967 prot_G01717 [chloroplast] + 0.0144323 prot_P56761 [chloroplast] + 0.00342562 prot_P56779 [chloroplast] + 0.00150243 prot_P56781 [chloroplast] + 0.0025454 prot_P56782 [chloroplast] + 0.00239724 prot_P56790 [chloroplast] + 0.00163125 prot_P60129 [chloroplast] + 0.00139477 prot_P61839 [chloroplast] + 0.00161446 prot_P62095 [chloroplast] + 0.00152104 prot_P62100 [chloroplast] + 0.00138054 prot_P62109 [chloroplast] + 0.00172321 prot_P62113 [chloroplast] -> O2, oxygen [chloroplast] + 4 H+, proton [thylakoidLumen] + 2 Plastoquinol-9 [chloroplast]
   Genes: ATTanz_1_CG10360 and ATTanz_1_CG10540 and ATTanz_1_CG11150 and ATTanz_1_CG11260 and ATTanz_1_1G15490 and ATTanz_1_1G42390 and ATTanz_1_1G59910 and ATTanz_1_1G70640 and ATTanz_1_2G14190 and ATTanz_1_2G29960 and ATTanz_1_3G30260 and ATTanz_1_3G46540 and ATTanz_1_4G28350 and AtCg00070 and AtCg00080 and AtCg00220 and AtCg00270 and AtCg00300 and AtCg00550 and AtCg00560 and AtCg00570 and AtCg00580 and AtCg00690 and AtCg00700

2087. photosystem II (PSII_h_EXP_2817), EC 1.10.3.9
   2 H2O, water [chloroplast] + 4 H+, proton [chloroplast] + 4 Photon [chloroplast] + 2 Plastoquinone-9 [chloroplast] + 0.00847227 prot_G00024 [chloroplast] + 0.00585607 prot_G00137 [chloroplast] + 0.00852701 prot_G00232 [chloroplast] + 0.0043989 prot_G00284 [chloroplast] + 0.00411388 prot_G00503 [chloroplast] + 0.00354605 prot_G00579 [chloroplast] + 0.0105973 prot_G00800 [chloroplast] + 0.00334461 prot_G00816 [chloroplast] + 0.00721216 prot_G01079 [chloroplast] + 0.0118793 prot_G01589 [chloroplast] + 0.0266649 prot_G01619 [chloroplast] + 0.0033811 prot_G01664 [chloroplast] + 0.0170967 prot_G01673 [chloroplast] + 0.0144323 prot_P56761 [chloroplast] + 0.00342562 prot_P56779 [chloroplast] + 0.00150243 prot_P56781 [chloroplast] + 0.0025454 prot_P56782 [chloroplast] + 0.00239724 prot_P56790 [chloroplast] + 0.00163125 prot_P60129 [chloroplast] + 0.00139477 prot_P61839 [chloroplast] + 0.00161446 prot_P62095 [chloroplast] + 0.00152104 prot_P62100 [chloroplast] + 0.00138054 prot_P62109 [chloroplast] + 0.00172321 prot_P62113 [chloroplast] -> O2, oxygen [chloroplast] + 4 H+, proton [thylakoidLumen] + 2 Plastoquinol-9 [chloroplast]
   Genes: ATTanz_1_CG10300 and ATTanz_1_CG10500 and ATTanz_1_CG11250 and ATTanz_1_CG11260 and ATTanz_1_1G15490 and ATTanz_1_1G42390 and ATTanz_1_1G59910 and ATTanz_1_1G70640 and ATTanz_1_2G14190 and ATTanz_1_2G29960 and ATTanz_1_3G30260 and ATTanz_1_3G46540 and ATTanz_1_4G28350 and AtCg00070 and AtCg00080 and AtCg00220 and AtCg00270 and AtCg00300 and AtCg00550 and AtCg00560 and AtCg00570 and AtCg00580 and AtCg00690 and AtCg00700

2088. photosystem II (PSII_h_EXP_2818), EC 1.10.3.9
   2 H2O, water [chloroplast] + 4 H+, proton [chloroplast] + 4 Photon [chloroplast] + 2 Plastoquinone-9 [chloroplast] + 0.00847227 prot_G00024 [chloroplast] + 0.00585607 prot_G00137 [chloroplast] + 0.00852701 prot_G00232 [chloroplast] + 0.0043989 prot_G00284 [chloroplast] + 0.00411388 prot_G00503 [chloroplast] + 0.00354605 prot_G00579 [chloroplast] + 0.0105973 prot_G00800 [chloroplast] + 0.00334461 prot_G00816 [chloroplast] + 0.00721216 prot_G01079 [chloroplast] + 0.0118793 prot_G01589 [chloroplast] + 0.0266649 prot_G01619 [chloroplast] + 0.0033811 prot_G01740 [chloroplast] + 0.0167511 prot_G01767 [chloroplast] + 0.0144323 prot_P56761 [chloroplast] + 0.00342562 prot_P56779 [chloroplast] + 0.00150243 prot_P56781 [chloroplast] + 0.0025454 prot_P56782 [chloroplast] + 0.00239724 prot_P56790 [chloroplast] + 0.00163125 prot_P60129 [chloroplast] + 0.00139477 prot_P61839 [chloroplast] + 0.00161446 prot_P62095 [chloroplast] + 0.00152104 prot_P62100 [chloroplast] + 0.00138054 prot_P62109 [chloroplast] + 0.00172321 prot_P62113 [chloroplast] -> O2, oxygen [chloroplast] + 4 H+, proton [thylakoidLumen] + 2 Plastoquinol-9 [chloroplast]
   Genes: ATTanz_1_CG10300 and ATTanz_1_CG10500 and ATTanz_1_CG11160 and ATTanz_1_CG11350 and ATTanz_1_1G15490 and ATTanz_1_1G42390 and ATTanz_1_1G59910 and ATTanz_1_1G70640 and ATTanz_1_2G14190 and ATTanz_1_2G29960 and ATTanz_1_3G30260 and ATTanz_1_3G46540 and ATTanz_1_4G28350 and AtCg00070 and AtCg00080 and AtCg00220 and AtCg00270 and AtCg00300 and AtCg00550 and AtCg00560 and AtCg00570 and AtCg00580 and AtCg00690 and AtCg00700

2089. photosystem II (PSII_h_EXP_2819), EC 1.10.3.9
   2 H2O, water [chloroplast] + 4 H+, proton [chloroplast] + 4 Photon [chloroplast] + 2 Plastoquinone-9 [chloroplast] + 0.00847227 prot_G00024 [chloroplast] + 0.00585607 prot_G00137 [chloroplast] + 0.00852701 prot_G00232 [chloroplast] + 0.0043989 prot_G00284 [chloroplast] + 0.00411388 prot_G00503 [chloroplast] + 0.00354605 prot_G00579 [chloroplast] + 0.0105973 prot_G00800 [chloroplast] + 0.00334461 prot_G00816 [chloroplast] + 0.00721216 prot_G01079 [chloroplast] + 0.0118793 prot_G01589 [chloroplast] + 0.0266649 prot_G01619 [chloroplast] + 0.0170967 prot_G01717 [chloroplast] + 0.0033811 prot_G01765 [chloroplast] + 0.0144323 prot_P56761 [chloroplast] + 0.00342562 prot_P56779 [chloroplast] + 0.00150243 prot_P56781 [chloroplast] + 0.0025454 prot_P56782 [chloroplast] + 0.00239724 prot_P56790 [chloroplast] + 0.00163125 prot_P60129 [chloroplast] + 0.00139477 prot_P61839 [chloroplast] + 0.00161446 prot_P62095 [chloroplast] + 0.00152104 prot_P62100 [chloroplast] + 0.00138054 prot_P62109 [chloroplast] + 0.00172321 prot_P62113 [chloroplast] -> O2, oxygen [chloroplast] + 4 H+, proton [thylakoidLumen] + 2 Plastoquinol-9 [chloroplast]
   Genes: ATTanz_1_CG10300 and ATTanz_1_CG10500 and ATTanz_1_CG11150 and ATTanz_1_CG11360 and ATTanz_1_1G15490 and ATTanz_1_1G42390 and ATTanz_1_1G59910 and ATTanz_1_1G70640 and ATTanz_1_2G14190 and ATTanz_1_2G29960 and ATTanz_1_3G30260 and ATTanz_1_3G46540 and ATTanz_1_4G28350 and AtCg00070 and AtCg00080 and AtCg00220 and AtCg00270 and AtCg00300 and AtCg00550 and AtCg00560 and AtCg00570 and AtCg00580 and AtCg00690 and AtCg00700

2090. photosystem II (PSII_h_EXP_282), EC 1.10.3.9
   2 H2O, water [chloroplast] + 4 H+, proton [chloroplast] + 4 Photon [chloroplast] + 2 Plastoquinone-9 [chloroplast] + 0.00847227 prot_G00024 [chloroplast] + 0.00585607 prot_G00137 [chloroplast] + 0.00852701 prot_G00232 [chloroplast] + 0.0043989 prot_G00284 [chloroplast] + 0.00411388 prot_G00503 [chloroplast] + 0.00354605 prot_G00579 [chloroplast] + 0.00334461 prot_G00816 [chloroplast] + 0.00721216 prot_G01079 [chloroplast] + 0.0106338 prot_G01365 [chloroplast] + 0.0118793 prot_G01589 [chloroplast] + 0.0033811 prot_G01684 [chloroplast] + 0.0266649 prot_G01698 [chloroplast] + 0.0170967 prot_G01717 [chloroplast] + 0.0144323 prot_P56761 [chloroplast] + 0.00342562 prot_P56779 [chloroplast] + 0.00150243 prot_P56781 [chloroplast] + 0.0025454 prot_P56782 [chloroplast] + 0.00239724 prot_P56790 [chloroplast] + 0.00163125 prot_P60129 [chloroplast] + 0.00139477 prot_P61839 [chloroplast] + 0.00161446 prot_P62095 [chloroplast] + 0.00152104 prot_P62100 [chloroplast] + 0.00138054 prot_P62109 [chloroplast] + 0.00172321 prot_P62113 [chloroplast] -> O2, oxygen [chloroplast] + 4 H+, proton [thylakoidLumen] + 2 Plastoquinol-9 [chloroplast]
   Genes: ATTanz_1_CG10300 and ATTanz_1_CG10540 and ATTanz_1_CG11150 and ATTanz_1_CG11570 and ATTanz_1_1G15490 and ATTanz_1_1G42390 and ATTanz_1_1G59910 and ATTanz_1_1G70640 and ATTanz_1_2G14190 and ATTanz_1_2G29960 and ATTanz_1_3G30260 and ATTanz_1_4G28350 and ATTanz_1_5G66040 and AtCg00070 and AtCg00080 and AtCg00220 and AtCg00270 and AtCg00300 and AtCg00550 and AtCg00560 and AtCg00570 and AtCg00580 and AtCg00690 and AtCg00700

2091. photosystem II (PSII_h_EXP_2820), EC 1.10.3.9
   2 H2O, water [chloroplast] + 4 H+, proton [chloroplast] + 4 Photon [chloroplast] + 2 Plastoquinone-9 [chloroplast] + 0.00847227 prot_G00024 [chloroplast] + 0.00585607 prot_G00137 [chloroplast] + 0.00852701 prot_G00232 [chloroplast] + 0.0043989 prot_G00284 [chloroplast] + 0.00411388 prot_G00503 [chloroplast] + 0.00354605 prot_G00579 [chloroplast] + 0.0105973 prot_G00800 [chloroplast] + 0.00334461 prot_G00816 [chloroplast] + 0.00721216 prot_G01079 [chloroplast] + 0.0118793 prot_G01575 [chloroplast] + 0.0033811 prot_G01664 [chloroplast] + 0.0266649 prot_G01696 [chloroplast] + 0.0167511 prot_G01767 [chloroplast] + 0.0144323 prot_P56761 [chloroplast] + 0.00342562 prot_P56779 [chloroplast] + 0.00150243 prot_P56781 [chloroplast] + 0.0025454 prot_P56782 [chloroplast] + 0.00239724 prot_P56790 [chloroplast] + 0.00163125 prot_P60129 [chloroplast] + 0.00139477 prot_P61839 [chloroplast] + 0.00161446 prot_P62095 [chloroplast] + 0.00152104 prot_P62100 [chloroplast] + 0.00138054 prot_P62109 [chloroplast] + 0.00172321 prot_P62113 [chloroplast] -> O2, oxygen [chloroplast] + 4 H+, proton [thylakoidLumen] + 2 Plastoquinol-9 [chloroplast]
   Genes: ATTanz_1_CG10110 and ATTanz_1_CG10590 and ATTanz_1_CG11260 and ATTanz_1_CG11350 and ATTanz_1_1G15490 and ATTanz_1_1G42390 and ATTanz_1_1G59910 and ATTanz_1_1G70640 and ATTanz_1_2G14190 and ATTanz_1_2G29960 and ATTanz_1_3G30260 and ATTanz_1_3G46540 and ATTanz_1_4G28350 and AtCg00070 and AtCg00080 and AtCg00220 and AtCg00270 and AtCg00300 and AtCg00550 and AtCg00560 and AtCg00570 and AtCg00580 and AtCg00690 and AtCg00700

2092. photosystem II (PSII_h_EXP_2821), EC 1.10.3.9
   2 H2O, water [chloroplast] + 4 H+, proton [chloroplast] + 4 Photon [chloroplast] + 2 Plastoquinone-9 [chloroplast] + 0.00847227 prot_G00024 [chloroplast] + 0.00585607 prot_G00137 [chloroplast] + 0.00852701 prot_G00232 [chloroplast] + 0.0043989 prot_G00284 [chloroplast] + 0.00411388 prot_G00503 [chloroplast] + 0.00354605 prot_G00579 [chloroplast] + 0.0105973 prot_G00800 [chloroplast] + 0.00334461 prot_G00816 [chloroplast] + 0.00721216 prot_G01079 [chloroplast] + 0.0118793 prot_G01575 [chloroplast] + 0.0170967 prot_G01673 [chloroplast] + 0.0266649 prot_G01696 [chloroplast] + 0.0033811 prot_G01765 [chloroplast] + 0.0144323 prot_P56761 [chloroplast] + 0.00342562 prot_P56779 [chloroplast] + 0.00150243 prot_P56781 [chloroplast] + 0.0025454 prot_P56782 [chloroplast] + 0.00239724 prot_P56790 [chloroplast] + 0.00163125 prot_P60129 [chloroplast] + 0.00139477 prot_P61839 [chloroplast] + 0.00161446 prot_P62095 [chloroplast] + 0.00152104 prot_P62100 [chloroplast] + 0.00138054 prot_P62109 [chloroplast] + 0.00172321 prot_P62113 [chloroplast] -> O2, oxygen [chloroplast] + 4 H+, proton [thylakoidLumen] + 2 Plastoquinol-9 [chloroplast]
   Genes: ATTanz_1_CG10110 and ATTanz_1_CG10590 and ATTanz_1_CG11250 and ATTanz_1_CG11360 and ATTanz_1_1G15490 and ATTanz_1_1G42390 and ATTanz_1_1G59910 and ATTanz_1_1G70640 and ATTanz_1_2G14190 and ATTanz_1_2G29960 and ATTanz_1_3G30260 and ATTanz_1_3G46540 and ATTanz_1_4G28350 and AtCg00070 and AtCg00080 and AtCg00220 and AtCg00270 and AtCg00300 and AtCg00550 and AtCg00560 and AtCg00570 and AtCg00580 and AtCg00690 and AtCg00700

2093. photosystem II (PSII_h_EXP_2822), EC 1.10.3.9
   2 H2O, water [chloroplast] + 4 H+, proton [chloroplast] + 4 Photon [chloroplast] + 2 Plastoquinone-9 [chloroplast] + 0.00847227 prot_G00024 [chloroplast] + 0.00585607 prot_G00137 [chloroplast] + 0.00852701 prot_G00232 [chloroplast] + 0.0043989 prot_G00284 [chloroplast] + 0.00411388 prot_G00503 [chloroplast] + 0.00354605 prot_G00579 [chloroplast] + 0.0105973 prot_G00800 [chloroplast] + 0.00334461 prot_G00816 [chloroplast] + 0.00721216 prot_G01079 [chloroplast] + 0.0118793 prot_G01575 [chloroplast] + 0.0266649 prot_G01696 [chloroplast] + 0.0170967 prot_G01731 [chloroplast] + 0.0033811 prot_G01740 [chloroplast] + 0.0144323 prot_P56761 [chloroplast] + 0.00342562 prot_P56779 [chloroplast] + 0.00150243 prot_P56781 [chloroplast] + 0.0025454 prot_P56782 [chloroplast] + 0.00239724 prot_P56790 [chloroplast] + 0.00163125 prot_P60129 [chloroplast] + 0.00139477 prot_P61839 [chloroplast] + 0.00161446 prot_P62095 [chloroplast] + 0.00152104 prot_P62100 [chloroplast] + 0.00138054 prot_P62109 [chloroplast] + 0.00172321 prot_P62113 [chloroplast] -> O2, oxygen [chloroplast] + 4 H+, proton [thylakoidLumen] + 2 Plastoquinol-9 [chloroplast]
   Genes: ATTanz_1_CG10110 and ATTanz_1_CG10590 and ATTanz_1_CG11160 and ATTanz_1_CG11450 and ATTanz_1_1G15490 and ATTanz_1_1G42390 and ATTanz_1_1G59910 and ATTanz_1_1G70640 and ATTanz_1_2G14190 and ATTanz_1_2G29960 and ATTanz_1_3G30260 and ATTanz_1_3G46540 and ATTanz_1_4G28350 and AtCg00070 and AtCg00080 and AtCg00220 and AtCg00270 and AtCg00300 and AtCg00550 and AtCg00560 and AtCg00570 and AtCg00580 and AtCg00690 and AtCg00700

2094. photosystem II (PSII_h_EXP_2823), EC 1.10.3.9
   2 H2O, water [chloroplast] + 4 H+, proton [chloroplast] + 4 Photon [chloroplast] + 2 Plastoquinone-9 [chloroplast] + 0.00847227 prot_G00024 [chloroplast] + 0.00585607 prot_G00137 [chloroplast] + 0.00852701 prot_G00232 [chloroplast] + 0.0043989 prot_G00284 [chloroplast] + 0.00411388 prot_G00503 [chloroplast] + 0.00354605 prot_G00579 [chloroplast] + 0.0105973 prot_G00800 [chloroplast] + 0.00334461 prot_G00816 [chloroplast] + 0.00721216 prot_G01079 [chloroplast] + 0.0118793 prot_G01575 [chloroplast] + 0.0266649 prot_G01696 [chloroplast] + 0.0170967 prot_G01717 [chloroplast] + 0.0033811 prot_G01722 [chloroplast] + 0.0144323 prot_P56761 [chloroplast] + 0.00342562 prot_P56779 [chloroplast] + 0.00150243 prot_P56781 [chloroplast] + 0.0025454 prot_P56782 [chloroplast] + 0.00239724 prot_P56790 [chloroplast] + 0.00163125 prot_P60129 [chloroplast] + 0.00139477 prot_P61839 [chloroplast] + 0.00161446 prot_P62095 [chloroplast] + 0.00152104 prot_P62100 [chloroplast] + 0.00138054 prot_P62109 [chloroplast] + 0.00172321 prot_P62113 [chloroplast] -> O2, oxygen [chloroplast] + 4 H+, proton [thylakoidLumen] + 2 Plastoquinol-9 [chloroplast]
   Genes: ATTanz_1_CG10110 and ATTanz_1_CG10590 and ATTanz_1_CG11150 and ATTanz_1_CG11460 and ATTanz_1_1G15490 and ATTanz_1_1G42390 and ATTanz_1_1G59910 and ATTanz_1_1G70640 and ATTanz_1_2G14190 and ATTanz_1_2G29960 and ATTanz_1_3G30260 and ATTanz_1_3G46540 and ATTanz_1_4G28350 and AtCg00070 and AtCg00080 and AtCg00220 and AtCg00270 and AtCg00300 and AtCg00550 and AtCg00560 and AtCg00570 and AtCg00580 and AtCg00690 and AtCg00700

2095. photosystem II (PSII_h_EXP_2824), EC 1.10.3.9
   2 H2O, water [chloroplast] + 4 H+, proton [chloroplast] + 4 Photon [chloroplast] + 2 Plastoquinone-9 [chloroplast] + 0.00847227 prot_G00024 [chloroplast] + 0.00585607 prot_G00137 [chloroplast] + 0.00852701 prot_G00232 [chloroplast] + 0.0043989 prot_G00284 [chloroplast] + 0.00411388 prot_G00503 [chloroplast] + 0.00354605 prot_G00579 [chloroplast] + 0.0105973 prot_G00800 [chloroplast] + 0.00334461 prot_G00816 [chloroplast] + 0.00721216 prot_G01079 [chloroplast] + 0.0106965 prot_G01588 [chloroplast] + 0.0033811 prot_G01664 [chloroplast] + 0.0170967 prot_G01673 [chloroplast] + 0.014829 prot_G01779 [chloroplast] + 0.0144323 prot_P56761 [chloroplast] + 0.00342562 prot_P56779 [chloroplast] + 0.00150243 prot_P56781 [chloroplast] + 0.0025454 prot_P56782 [chloroplast] + 0.00239724 prot_P56790 [chloroplast] + 0.00163125 prot_P60129 [chloroplast] + 0.00139477 prot_P61839 [chloroplast] + 0.00161446 prot_P62095 [chloroplast] + 0.00152104 prot_P62100 [chloroplast] + 0.00138054 prot_P62109 [chloroplast] + 0.00172321 prot_P62113 [chloroplast] -> O2, oxygen [chloroplast] + 4 H+, proton [thylakoidLumen] + 2 Plastoquinol-9 [chloroplast]
   Genes: ATTanz_1_CG10360 and ATTanz_1_CG10430 and ATTanz_1_CG11250 and ATTanz_1_CG11260 and ATTanz_1_1G15490 and ATTanz_1_1G42390 and ATTanz_1_1G59910 and ATTanz_1_1G70640 and ATTanz_1_2G14190 and ATTanz_1_2G29960 and ATTanz_1_3G30260 and ATTanz_1_3G46540 and ATTanz_1_4G28350 and AtCg00070 and AtCg00080 and AtCg00220 and AtCg00270 and AtCg00300 and AtCg00550 and AtCg00560 and AtCg00570 and AtCg00580 and AtCg00690 and AtCg00700

2096. photosystem II (PSII_h_EXP_2825), EC 1.10.3.9
   2 H2O, water [chloroplast] + 4 H+, proton [chloroplast] + 4 Photon [chloroplast] + 2 Plastoquinone-9 [chloroplast] + 0.00847227 prot_G00024 [chloroplast] + 0.00585607 prot_G00137 [chloroplast] + 0.00852701 prot_G00232 [chloroplast] + 0.0043989 prot_G00284 [chloroplast] + 0.00411388 prot_G00503 [chloroplast] + 0.00354605 prot_G00579 [chloroplast] + 0.0105973 prot_G00800 [chloroplast] + 0.00334461 prot_G00816 [chloroplast] + 0.00721216 prot_G01079 [chloroplast] + 0.0106965 prot_G01588 [chloroplast] + 0.0033811 prot_G01740 [chloroplast] + 0.0167511 prot_G01767 [chloroplast] + 0.014829 prot_G01779 [chloroplast] + 0.0144323 prot_P56761 [chloroplast] + 0.00342562 prot_P56779 [chloroplast] + 0.00150243 prot_P56781 [chloroplast] + 0.0025454 prot_P56782 [chloroplast] + 0.00239724 prot_P56790 [chloroplast] + 0.00163125 prot_P60129 [chloroplast] + 0.00139477 prot_P61839 [chloroplast] + 0.00161446 prot_P62095 [chloroplast] + 0.00152104 prot_P62100 [chloroplast] + 0.00138054 prot_P62109 [chloroplast] + 0.00172321 prot_P62113 [chloroplast] -> O2, oxygen [chloroplast] + 4 H+, proton [thylakoidLumen] + 2 Plastoquinol-9 [chloroplast]
   Genes: ATTanz_1_CG10360 and ATTanz_1_CG10430 and ATTanz_1_CG11160 and ATTanz_1_CG11350 and ATTanz_1_1G15490 and ATTanz_1_1G42390 and ATTanz_1_1G59910 and ATTanz_1_1G70640 and ATTanz_1_2G14190 and ATTanz_1_2G29960 and ATTanz_1_3G30260 and ATTanz_1_3G46540 and ATTanz_1_4G28350 and AtCg00070 and AtCg00080 and AtCg00220 and AtCg00270 and AtCg00300 and AtCg00550 and AtCg00560 and AtCg00570 and AtCg00580 and AtCg00690 and AtCg00700

2097. photosystem II (PSII_h_EXP_2826), EC 1.10.3.9
   2 H2O, water [chloroplast] + 4 H+, proton [chloroplast] + 4 Photon [chloroplast] + 2 Plastoquinone-9 [chloroplast] + 0.00847227 prot_G00024 [chloroplast] + 0.00585607 prot_G00137 [chloroplast] + 0.00852701 prot_G00232 [chloroplast] + 0.0043989 prot_G00284 [chloroplast] + 0.00411388 prot_G00503 [chloroplast] + 0.00354605 prot_G00579 [chloroplast] + 0.0105973 prot_G00800 [chloroplast] + 0.00334461 prot_G00816 [chloroplast] + 0.00721216 prot_G01079 [chloroplast] + 0.0106965 prot_G01588 [chloroplast] + 0.0170967 prot_G01717 [chloroplast] + 0.0033811 prot_G01765 [chloroplast] + 0.014829 prot_G01779 [chloroplast] + 0.0144323 prot_P56761 [chloroplast] + 0.00342562 prot_P56779 [chloroplast] + 0.00150243 prot_P56781 [chloroplast] + 0.0025454 prot_P56782 [chloroplast] + 0.00239724 prot_P56790 [chloroplast] + 0.00163125 prot_P60129 [chloroplast] + 0.00139477 prot_P61839 [chloroplast] + 0.00161446 prot_P62095 [chloroplast] + 0.00152104 prot_P62100 [chloroplast] + 0.00138054 prot_P62109 [chloroplast] + 0.00172321 prot_P62113 [chloroplast] -> O2, oxygen [chloroplast] + 4 H+, proton [thylakoidLumen] + 2 Plastoquinol-9 [chloroplast]
   Genes: ATTanz_1_CG10360 and ATTanz_1_CG10430 and ATTanz_1_CG11150 and ATTanz_1_CG11360 and ATTanz_1_1G15490 and ATTanz_1_1G42390 and ATTanz_1_1G59910 and ATTanz_1_1G70640 and ATTanz_1_2G14190 and ATTanz_1_2G29960 and ATTanz_1_3G30260 and ATTanz_1_3G46540 and ATTanz_1_4G28350 and AtCg00070 and AtCg00080 and AtCg00220 and AtCg00270 and AtCg00300 and AtCg00550 and AtCg00560 and AtCg00570 and AtCg00580 and AtCg00690 and AtCg00700

2098. photosystem II (PSII_h_EXP_2827), EC 1.10.3.9
   2 H2O, water [chloroplast] + 4 H+, proton [chloroplast] + 4 Photon [chloroplast] + 2 Plastoquinone-9 [chloroplast] + 0.00847227 prot_G00024 [chloroplast] + 0.00585607 prot_G00137 [chloroplast] + 0.00852701 prot_G00232 [chloroplast] + 0.0043989 prot_G00284 [chloroplast] + 0.00411388 prot_G00503 [chloroplast] + 0.00354605 prot_G00579 [chloroplast] + 0.0105973 prot_G00800 [chloroplast] + 0.00334461 prot_G00816 [chloroplast] + 0.00721216 prot_G01079 [chloroplast] + 0.0118793 prot_G01589 [chloroplast] + 0.0170967 prot_G01673 [chloroplast] + 0.0266649 prot_G01696 [chloroplast] + 0.0033811 prot_G01740 [chloroplast] + 0.0144323 prot_P56761 [chloroplast] + 0.00342562 prot_P56779 [chloroplast] + 0.00150243 prot_P56781 [chloroplast] + 0.0025454 prot_P56782 [chloroplast] + 0.00239724 prot_P56790 [chloroplast] + 0.00163125 prot_P60129 [chloroplast] + 0.00139477 prot_P61839 [chloroplast] + 0.00161446 prot_P62095 [chloroplast] + 0.00152104 prot_P62100 [chloroplast] + 0.00138054 prot_P62109 [chloroplast] + 0.00172321 prot_P62113 [chloroplast] -> O2, oxygen [chloroplast] + 4 H+, proton [thylakoidLumen] + 2 Plastoquinol-9 [chloroplast]
   Genes: ATTanz_1_CG10300 and ATTanz_1_CG10590 and ATTanz_1_CG11160 and ATTanz_1_CG11250 and ATTanz_1_1G15490 and ATTanz_1_1G42390 and ATTanz_1_1G59910 and ATTanz_1_1G70640 and ATTanz_1_2G14190 and ATTanz_1_2G29960 and ATTanz_1_3G30260 and ATTanz_1_3G46540 and ATTanz_1_4G28350 and AtCg00070 and AtCg00080 and AtCg00220 and AtCg00270 and AtCg00300 and AtCg00550 and AtCg00560 and AtCg00570 and AtCg00580 and AtCg00690 and AtCg00700

2099. photosystem II (PSII_h_EXP_2828), EC 1.10.3.9
   2 H2O, water [chloroplast] + 4 H+, proton [chloroplast] + 4 Photon [chloroplast] + 2 Plastoquinone-9 [chloroplast] + 0.00847227 prot_G00024 [chloroplast] + 0.00585607 prot_G00137 [chloroplast] + 0.00852701 prot_G00232 [chloroplast] + 0.0043989 prot_G00284 [chloroplast] + 0.00411388 prot_G00503 [chloroplast] + 0.00354605 prot_G00579 [chloroplast] + 0.0105973 prot_G00800 [chloroplast] + 0.00334461 prot_G00816 [chloroplast] + 0.00721216 prot_G01079 [chloroplast] + 0.0118793 prot_G01589 [chloroplast] + 0.0033811 prot_G01664 [chloroplast] + 0.0266649 prot_G01696 [chloroplast] + 0.0170967 prot_G01717 [chloroplast] + 0.0144323 prot_P56761 [chloroplast] + 0.00342562 prot_P56779 [chloroplast] + 0.00150243 prot_P56781 [chloroplast] + 0.0025454 prot_P56782 [chloroplast] + 0.00239724 prot_P56790 [chloroplast] + 0.00163125 prot_P60129 [chloroplast] + 0.00139477 prot_P61839 [chloroplast] + 0.00161446 prot_P62095 [chloroplast] + 0.00152104 prot_P62100 [chloroplast] + 0.00138054 prot_P62109 [chloroplast] + 0.00172321 prot_P62113 [chloroplast] -> O2, oxygen [chloroplast] + 4 H+, proton [thylakoidLumen] + 2 Plastoquinol-9 [chloroplast]
   Genes: ATTanz_1_CG10300 and ATTanz_1_CG10590 and ATTanz_1_CG11150 and ATTanz_1_CG11260 and ATTanz_1_1G15490 and ATTanz_1_1G42390 and ATTanz_1_1G59910 and ATTanz_1_1G70640 and ATTanz_1_2G14190 and ATTanz_1_2G29960 and ATTanz_1_3G30260 and ATTanz_1_3G46540 and ATTanz_1_4G28350 and AtCg00070 and AtCg00080 and AtCg00220 and AtCg00270 and AtCg00300 and AtCg00550 and AtCg00560 and AtCg00570 and AtCg00580 and AtCg00690 and AtCg00700

2100. photosystem II (PSII_h_EXP_2829), EC 1.10.3.9
   2 H2O, water [chloroplast] + 4 H+, proton [chloroplast] + 4 Photon [chloroplast] + 2 Plastoquinone-9 [chloroplast] + 0.00847227 prot_G00024 [chloroplast] + 0.00585607 prot_G00137 [chloroplast] + 0.00852701 prot_G00232 [chloroplast] + 0.0043989 prot_G00284 [chloroplast] + 0.00411388 prot_G00503 [chloroplast] + 0.00354605 prot_G00579 [chloroplast] + 0.0105973 prot_G00800 [chloroplast] + 0.00334461 prot_G00816 [chloroplast] + 0.00721216 prot_G01079 [chloroplast] + 0.0118793 prot_G01589 [chloroplast] + 0.0266649 prot_G01619 [chloroplast] + 0.0170967 prot_G01639 [chloroplast] + 0.0033811 prot_G01684 [chloroplast] + 0.0144323 prot_P56761 [chloroplast] + 0.00342562 prot_P56779 [chloroplast] + 0.00150243 prot_P56781 [chloroplast] + 0.0025454 prot_P56782 [chloroplast] + 0.00239724 prot_P56790 [chloroplast] + 0.00163125 prot_P60129 [chloroplast] + 0.00139477 prot_P61839 [chloroplast] + 0.00161446 prot_P62095 [chloroplast] + 0.00152104 prot_P62100 [chloroplast] + 0.00138054 prot_P62109 [chloroplast] + 0.00172321 prot_P62113 [chloroplast] -> O2, oxygen [chloroplast] + 4 H+, proton [thylakoidLumen] + 2 Plastoquinol-9 [chloroplast]
   Genes: ATTanz_1_CG10300 and ATTanz_1_CG10500 and ATTanz_1_CG10930 and ATTanz_1_CG11570 and ATTanz_1_1G15490 and ATTanz_1_1G42390 and ATTanz_1_1G59910 and ATTanz_1_1G70640 and ATTanz_1_2G14190 and ATTanz_1_2G29960 and ATTanz_1_3G30260 and ATTanz_1_3G46540 and ATTanz_1_4G28350 and AtCg00070 and AtCg00080 and AtCg00220 and AtCg00270 and AtCg00300 and AtCg00550 and AtCg00560 and AtCg00570 and AtCg00580 and AtCg00690 and AtCg00700

2101. photosystem II (PSII_h_EXP_283), EC 1.10.3.9
   2 H2O, water [chloroplast] + 4 H+, proton [chloroplast] + 4 Photon [chloroplast] + 2 Plastoquinone-9 [chloroplast] + 0.00847227 prot_G00024 [chloroplast] + 0.00585607 prot_G00137 [chloroplast] + 0.00852701 prot_G00232 [chloroplast] + 0.0043989 prot_G00284 [chloroplast] + 0.00411388 prot_G00503 [chloroplast] + 0.00354605 prot_G00579 [chloroplast] + 0.00334461 prot_G00816 [chloroplast] + 0.00721216 prot_G01079 [chloroplast] + 0.0106338 prot_G01365 [chloroplast] + 0.0118793 prot_G01575 [chloroplast] + 0.0266649 prot_G01698 [chloroplast] + 0.0033811 prot_G01722 [chloroplast] + 0.0170967 prot_G01731 [chloroplast] + 0.0144323 prot_P56761 [chloroplast] + 0.00342562 prot_P56779 [chloroplast] + 0.00150243 prot_P56781 [chloroplast] + 0.0025454 prot_P56782 [chloroplast] + 0.00239724 prot_P56790 [chloroplast] + 0.00163125 prot_P60129 [chloroplast] + 0.00139477 prot_P61839 [chloroplast] + 0.00161446 prot_P62095 [chloroplast] + 0.00152104 prot_P62100 [chloroplast] + 0.00138054 prot_P62109 [chloroplast] + 0.00172321 prot_P62113 [chloroplast] -> O2, oxygen [chloroplast] + 4 H+, proton [thylakoidLumen] + 2 Plastoquinol-9 [chloroplast]
   Genes: ATTanz_1_CG10110 and ATTanz_1_CG10540 and ATTanz_1_CG11450 and ATTanz_1_CG11460 and ATTanz_1_1G15490 and ATTanz_1_1G42390 and ATTanz_1_1G59910 and ATTanz_1_1G70640 and ATTanz_1_2G14190 and ATTanz_1_2G29960 and ATTanz_1_3G30260 and ATTanz_1_4G28350 and ATTanz_1_5G66040 and AtCg00070 and AtCg00080 and AtCg00220 and AtCg00270 and AtCg00300 and AtCg00550 and AtCg00560 and AtCg00570 and AtCg00580 and AtCg00690 and AtCg00700

2102. photosystem II (PSII_h_EXP_2830), EC 1.10.3.9
   2 H2O, water [chloroplast] + 4 H+, proton [chloroplast] + 4 Photon [chloroplast] + 2 Plastoquinone-9 [chloroplast] + 0.00847227 prot_G00024 [chloroplast] + 0.00585607 prot_G00137 [chloroplast] + 0.00852701 prot_G00232 [chloroplast] + 0.0043989 prot_G00284 [chloroplast] + 0.00411388 prot_G00503 [chloroplast] + 0.00354605 prot_G00579 [chloroplast] + 0.0105973 prot_G00800 [chloroplast] + 0.00334461 prot_G00816 [chloroplast] + 0.00721216 prot_G01079 [chloroplast] + 0.0266649 prot_G01619 [chloroplast] + 0.0033811 prot_G01664 [chloroplast] + 0.0118793 prot_G01706 [chloroplast] + 0.0167511 prot_G01767 [chloroplast] + 0.0144323 prot_P56761 [chloroplast] + 0.00342562 prot_P56779 [chloroplast] + 0.00150243 prot_P56781 [chloroplast] + 0.0025454 prot_P56782 [chloroplast] + 0.00239724 prot_P56790 [chloroplast] + 0.00163125 prot_P60129 [chloroplast] + 0.00139477 prot_P61839 [chloroplast] + 0.00161446 prot_P62095 [chloroplast] + 0.00152104 prot_P62100 [chloroplast] + 0.00138054 prot_P62109 [chloroplast] + 0.00172321 prot_P62113 [chloroplast] -> O2, oxygen [chloroplast] + 4 H+, proton [thylakoidLumen] + 2 Plastoquinol-9 [chloroplast]
   Genes: ATTanz_1_CG10190 and ATTanz_1_CG10500 and ATTanz_1_CG11260 and ATTanz_1_CG11350 and ATTanz_1_1G15490 and ATTanz_1_1G42390 and ATTanz_1_1G59910 and ATTanz_1_1G70640 and ATTanz_1_2G14190 and ATTanz_1_2G29960 and ATTanz_1_3G30260 and ATTanz_1_3G46540 and ATTanz_1_4G28350 and AtCg00070 and AtCg00080 and AtCg00220 and AtCg00270 and AtCg00300 and AtCg00550 and AtCg00560 and AtCg00570 and AtCg00580 and AtCg00690 and AtCg00700

2103. photosystem II (PSII_h_EXP_2831), EC 1.10.3.9
   2 H2O, water [chloroplast] + 4 H+, proton [chloroplast] + 4 Photon [chloroplast] + 2 Plastoquinone-9 [chloroplast] + 0.00847227 prot_G00024 [chloroplast] + 0.00585607 prot_G00137 [chloroplast] + 0.00852701 prot_G00232 [chloroplast] + 0.0043989 prot_G00284 [chloroplast] + 0.00411388 prot_G00503 [chloroplast] + 0.00354605 prot_G00579 [chloroplast] + 0.0105973 prot_G00800 [chloroplast] + 0.00334461 prot_G00816 [chloroplast] + 0.00721216 prot_G01079 [chloroplast] + 0.0266649 prot_G01619 [chloroplast] + 0.0170967 prot_G01673 [chloroplast] + 0.0118793 prot_G01706 [chloroplast] + 0.0033811 prot_G01765 [chloroplast] + 0.0144323 prot_P56761 [chloroplast] + 0.00342562 prot_P56779 [chloroplast] + 0.00150243 prot_P56781 [chloroplast] + 0.0025454 prot_P56782 [chloroplast] + 0.00239724 prot_P56790 [chloroplast] + 0.00163125 prot_P60129 [chloroplast] + 0.00139477 prot_P61839 [chloroplast] + 0.00161446 prot_P62095 [chloroplast] + 0.00152104 prot_P62100 [chloroplast] + 0.00138054 prot_P62109 [chloroplast] + 0.00172321 prot_P62113 [chloroplast] -> O2, oxygen [chloroplast] + 4 H+, proton [thylakoidLumen] + 2 Plastoquinol-9 [chloroplast]
   Genes: ATTanz_1_CG10190 and ATTanz_1_CG10500 and ATTanz_1_CG11250 and ATTanz_1_CG11360 and ATTanz_1_1G15490 and ATTanz_1_1G42390 and ATTanz_1_1G59910 and ATTanz_1_1G70640 and ATTanz_1_2G14190 and ATTanz_1_2G29960 and ATTanz_1_3G30260 and ATTanz_1_3G46540 and ATTanz_1_4G28350 and AtCg00070 and AtCg00080 and AtCg00220 and AtCg00270 and AtCg00300 and AtCg00550 and AtCg00560 and AtCg00570 and AtCg00580 and AtCg00690 and AtCg00700